BtaSBML2964 (kaist-sbml/BtaSBML2964): Vitamin B6 metabolism
Organism: Homo sapiens
11 reactions and 8 genes.

- H2O + pyridoxal-phosphate -> Pi + pyridoxal in the cytosol. pyridoxal-5'-phosphate phosphohydrolase (EC 3.1.3.74), encoded by NOL12 or SH3BP1 or PDXP or PHOSPHO2 or KLHL23. PMID 1322411, 14522954. KEGG R00173; MetaNetX MNXR103368.
- ATP + pyridoxal -> ADP + H+ + pyridoxal-phosphate in the cytosol. ATP:pyridoxal 5'-phosphotransferase (EC 2.7.1.35), encoded by PDXK. PMID 6088736. KEGG R00174; MetaNetX MNXR103361.
- H2O2 + pyridoxal <-> O2 + pyridoxine in the cytosol. pyridoxine:oxygen oxidoreductase (deaminating) (EC 1.1.3.12, 1.4.3.5), encoded by PNPO. PMID 6088736, 9601034. Rhea 15036, 15033; KEGG R01711; MetaNetX MNXR103363.
- ATP + pyridoxine -> ADP + H+ + pyridoxine-phosphate in the cytosol. ATP:pyridoxine 5'-phosphotransferase (EC 2.7.1.35), encoded by PDXK. PMID 6088736. KEGG R01909; MetaNetX MNXR103362.
- O2 + pyridoxine-phosphate -> H2O2 + pyridoxal-phosphate in the cytosol. pyridoxine 5'-phosphate:oxygen oxidoreductase (EC 1.4.3.5), encoded by PNPO. PMID 6088736, 9601034. KEGG R00278; MetaNetX MNXR102438.
- H2O + pyridoxine-phosphate -> Pi + pyridoxine in the cytosol. pyridoxine-5'-phosphate phosphohydrolase (EC 3.1.3.74), encoded by PHOSPHO2 or PDXP. KEGG R01911; MetaNetX MNXR102440.
- H2O + O2 + pyridoxal -> 4-pyridoxate + H2O2 in the cytosol. pyridoxal:oxygen 4-oxidoreductase (EC 1.2.3.1), encoded by AOX1. KEGG R01709; MetaNetX MNXR103360, MNXR107137.
- ATP + pyridoxamine -> ADP + H+ + pyridoxamine-phosphate in the cytosol. ATP:pyridoxal 5'-phosphotransferase (EC 2.7.1.35), encoded by PDXK. PMID 6088736. KEGG R02493; MetaNetX MNXR103357.
- H2O + O2 + pyridoxamine-phosphate -> H+ + H2O2 + NH3 + pyridoxal-phosphate in the cytosol. pyridoxamine-5'-phosphate:oxygen oxidoreductase (deaminating) (EC 1.4.3.5), encoded by PNPO. PMID 6088736, 9601034. KEGG R00277; MetaNetX MNXR103355.
- H2O + pyridoxamine-phosphate -> Pi + pyridoxamine in the cytosol. pyridoxamine-5'-phosphate phosphohydrolase (EC 3.1.3.74), encoded by PHOSPHO2 or PDXP. KEGG R02494; MetaNetX MNXR100763.
- H2O + O2 + pyridoxamine -> H+ + H2O2 + NH3 + pyridoxal in the cytosol. pyridoxamine:oxygen oxidoreductase (deaminating) (EC 1.4.3.5), encoded by PNPO. PMID 6088736, 9601034. KEGG R01710; MetaNetX MNXR103367.

Genes: NOL12, SH3BP1, PDXP, PHOSPHO2, KLHL23, PDXK, PNPO, AOX1